One subsystem of 376_genome (pavan-kumar-s/community_modelling), a genome-scale metabolic model of an organism or community that the file does not name: 43 reactions and 18 genes.

- 2-Phospho-D-glycerate ⇌ H2O + Phosphoenolpyruvate in the cytosol. 2-phospho-D-glycerate hydro-lyase (phosphoenolpyruvate-forming) (EC 4.2.1.11), encoded by NODE_2_508370_509623.
- H+ + ADP + Phosphoenolpyruvate → Pyruvate + ATP in the cytosol. ATP:pyruvate 2-O-phosphotransferase (EC 2.7.1.40), encoded by NODE_1_32400_30985.
- Pyruvate + H2O + ATP → 3 H+ + Phosphate + AMP + Phosphoenolpyruvate in the cytosol. ATP:pyruvate,water phosphotransferase (EC 2.7.9.2), no gene assigned.
- H+ + Phosphoenolpyruvate + GDP → Pyruvate + GTP in the cytosol. GTP:pyruvate 2-O-phosphotransferase (EC 2.7.1.40), encoded by NODE_1_32400_30985.
- H+ + Phosphoenolpyruvate + CDP → Pyruvate + CTP in the cytosol. CTP:pyruvate 2-O-phosphotransferase (EC 2.7.1.40), encoded by NODE_1_32400_30985.
- CTP + D-fructose-6-phosphate → H+ + CDP + D-fructose-1,6-bisphosphate in the cytosol. CTP:D-fructose-6-phosphate 1-phosphotransferase (EC 2.7.1.11), encoded by NODE_1_837377_838399 or NODE_1_1558903_1557932 or NODE_10_27502_28485 or NODE_7_176435_177403.
- H2O + D-fructose-1,6-bisphosphate → Phosphate + D-fructose-6-phosphate in the cytosol. D-Fructose-1,6-bisphosphate 1-phosphohydrolase (EC 3.1.3.11), encoded by NODE_4_410805_408901.
- ATP + D-fructose-6-phosphate → H+ + ADP + D-fructose-1,6-bisphosphate in the cytosol. ATP:D-fructose-6-phosphate 1-phosphotransferase (EC 2.7.1.11), encoded by NODE_1_837377_838399 or NODE_1_1558903_1557932 or NODE_10_27502_28485 or NODE_7_176435_177403.
- D-fructose-1,6-bisphosphate ⇌ Glycerone-phosphate + Glyceraldehyde3-phosphate in the cytosol. D-fructose-1,6-bisphosphate D-glyceraldehyde-3-phosphate-lyase (glycerone-phosphate-forming) (EC 4.1.2.13, 4.1.2.7), encoded by NODE_1_1561828_1560779 or NODE_10_24562_25611 or NODE_5_316908_317957.
- Glyceraldehyde3-phosphate ⇌ Glycerone-phosphate in the cytosol. D-glyceraldehyde-3-phosphate aldose-ketose-isomerase (EC 5.3.1.1), encoded by NODE_10_148246_147497.
- Sedoheptulose 1,7-bisphosphate ⇌ Glycerone-phosphate + D-Erythrose4-phosphate in the cytosol. Sedoheptulose 1,7-bisphosphate D-glyceraldehyde-3-phosphate-lyase (EC 4.1.2.13, 4.1.2.7), encoded by NODE_1_1561828_1560779 or NODE_10_24562_25611 or NODE_5_316908_317957.
- D-fructose-1-phosphate ⇌ Glycerone-phosphate + D-Glyceraldehyde in the cytosol. D-Fructose 1-phosphate D-glyceraldehyde-3-phosphate-lyase (EC 4.1.2.13, 4.1.2.7), encoded by NODE_1_1561828_1560779 or NODE_10_24562_25611 or NODE_5_316908_317957.
- 1,6-di-O-phosphonato-beta-D-fructofuranose ⇌ Glycerone-phosphate + Glyceraldehyde3-phosphate in the cytosol. beta-D-fructose-1,6-bisphosphate D-glyceraldehyde-3-phosphate-lyase (glycerone-phosphate-forming) (EC 4.1.2.13, 4.1.2.7), encoded by NODE_1_1561828_1560779 or NODE_10_24562_25611 or NODE_5_316908_317957.
- Phosphate + NAD + Glyceraldehyde3-phosphate ⇌ H+ + NADH + 1,3-Bisphospho-D-glycerate in the cytosol. D-Glyceraldehyde-3-phosphate:NAD+ oxidoreductase(phosphorylating) (EC 1.2.1.12), encoded by NODE_2_861156_862145.
- ATP + 3-Phosphoglycerate ⇌ ADP + 1,3-Bisphospho-D-glycerate in the cytosol. ATP:3-phospho-D-glycerate 1-phosphotransferase (EC 2.7.2.3), encoded by NODE_5_269182_267926.
- UTP + D-fructose-6-phosphate → H+ + UDP + D-fructose-1,6-bisphosphate in the cytosol. UTP:D-fructose-6-phosphate 1-phosphotransferase (EC 2.7.1.11), encoded by NODE_1_837377_838399 or NODE_1_1558903_1557932 or NODE_10_27502_28485 or NODE_7_176435_177403.
- ITP + D-fructose-6-phosphate → H+ + IDP + D-fructose-1,6-bisphosphate in the cytosol. ITP:D-fructose-6-phosphate 1-phosphotransferase (EC 2.7.1.11), encoded by NODE_1_837377_838399 or NODE_1_1558903_1557932 or NODE_10_27502_28485 or NODE_7_176435_177403.
- H+ + Phosphoenolpyruvate + IDP → Pyruvate + ITP in the cytosol. ITP:pyruvate 2-O-phosphotransferase (EC 2.7.1.40), encoded by NODE_1_32400_30985.
- ITP + Sedoheptulose7-phosphate → H+ + IDP + Sedoheptulose 1,7-bisphosphate in the cytosol. ITP:Sedoheptulose 7-phosphate 1-phosphotransferase (EC 2.7.1.11), encoded by NODE_1_837377_838399 or NODE_1_1558903_1557932 or NODE_10_27502_28485 or NODE_7_176435_177403.
- ITP + D-Tagatose 6-phosphate → H+ + IDP + D-Tagatose 1,6-biphosphate in the cytosol. ITP:D-Tagatose 6-phosphate 1-phosphotransferase (EC 2.7.1.11), encoded by NODE_1_837377_838399 or NODE_1_1558903_1557932 or NODE_10_27502_28485 or NODE_7_176435_177403.
- ITP + 6-O-phosphonato-beta-D-fructofuranose → H+ + IDP + 1,6-di-O-phosphonato-beta-D-fructofuranose in the cytosol. ITP:D-fructose-6-phosphate 1-phosphotransferase (EC 2.7.1.11), encoded by NODE_1_837377_838399 or NODE_1_1558903_1557932 or NODE_10_27502_28485 or NODE_7_176435_177403.
- H2O + 1,6-di-O-phosphonato-beta-D-fructofuranose → Phosphate + 6-O-phosphonato-beta-D-fructofuranose in the cytosol. beta-D-Fructose 1,6-bisphosphate 1-phosphohydrolase (EC 3.1.3.11), encoded by NODE_4_410805_408901.
- CTP + 6-O-phosphonato-beta-D-fructofuranose → H+ + CDP + 1,6-di-O-phosphonato-beta-D-fructofuranose in the cytosol. CTP:D-fructose-6-phosphate 1-phosphotransferase (EC 2.7.1.11), encoded by NODE_1_837377_838399 or NODE_1_1558903_1557932 or NODE_10_27502_28485 or NODE_7_176435_177403.
- H2O + 1,6-di-O-phosphonato-beta-D-fructofuranose → Phosphate + D-fructose-6-phosphate in the cytosol. Fructose-bisphosphatase (EC 3.1.3.11), encoded by NODE_4_410805_408901.
- D-glucose-6-phosphate ⇌ D-fructose-6-phosphate in the cytosol. D-glucose-6-phosphate aldose-ketose-isomerase (EC 5.3.1.9), encoded by NODE_1_1776689_1775346.
- beta-D-Glucose 6-phosphate ⇌ D-fructose-6-phosphate in the cytosol. beta-D-Glucose 6-phosphate ketol-isomerase (EC 5.3.1.9), encoded by NODE_1_1776689_1775346.
- UTP + 6-O-phosphonato-beta-D-fructofuranose → H+ + UDP + 1,6-di-O-phosphonato-beta-D-fructofuranose in the cytosol. UTP:D-fructose-6-phosphate 1-phosphotransferase (EC 2.7.1.11), encoded by NODE_1_837377_838399 or NODE_1_1558903_1557932 or NODE_10_27502_28485 or NODE_7_176435_177403.
- 6-O-phosphonato-alpha-D-glucopyranose ⇌ 6-O-phosphonato-beta-D-fructofuranose in the cytosol. alpha-D-Glucose 6-phosphate ketol-isomerase (EC 5.3.1.9), encoded by NODE_1_1776689_1775346.
- ATP + 6-O-phosphonato-beta-D-fructofuranose → H+ + ADP + 1,6-di-O-phosphonato-beta-D-fructofuranose in the cytosol. ATP:D-fructose-6-phosphate 1-phosphotransferase (EC 2.7.1.11), encoded by NODE_1_837377_838399 or NODE_1_1558903_1557932 or NODE_10_27502_28485 or NODE_7_176435_177403.
- CTP + Sedoheptulose7-phosphate → H+ + CDP + Sedoheptulose 1,7-bisphosphate in the cytosol. CTP:Sedoheptulose 7-phosphate 1-phosphotransferase (EC 2.7.1.11), encoded by NODE_1_837377_838399 or NODE_1_1558903_1557932 or NODE_10_27502_28485 or NODE_7_176435_177403.
- CTP + D-Tagatose 6-phosphate → H+ + CDP + D-Tagatose 1,6-biphosphate in the cytosol. CTP:D-Tagatose 6-phosphate 1-phosphotransferase (EC 2.7.1.11), encoded by NODE_1_837377_838399 or NODE_1_1558903_1557932 or NODE_10_27502_28485 or NODE_7_176435_177403.
- H+ + UDP + Phosphoenolpyruvate → Pyruvate + UTP in the cytosol. UTP:pyruvate 2-O-phosphotransferase (EC 2.7.1.40), encoded by NODE_1_32400_30985.
- UTP + Sedoheptulose7-phosphate → H+ + UDP + Sedoheptulose 1,7-bisphosphate in the cytosol. UTP:Sedoheptulose 7-phosphate 1-phosphotransferase (EC 2.7.1.11), encoded by NODE_1_837377_838399 or NODE_1_1558903_1557932 or NODE_10_27502_28485 or NODE_7_176435_177403.
- UTP + D-Tagatose 6-phosphate → H+ + UDP + D-Tagatose 1,6-biphosphate in the cytosol. UTP:D-Tagatose 6-phosphate 1-phosphotransferase (EC 2.7.1.11), encoded by NODE_1_837377_838399 or NODE_1_1558903_1557932 or NODE_10_27502_28485 or NODE_7_176435_177403.
- H+ + Phosphoenolpyruvate + dADP → Pyruvate + dATP in the cytosol. dATP:pyruvate 2-O-phosphotransferase (EC 2.7.1.40), encoded by NODE_1_32400_30985.
- H+ + Phosphoenolpyruvate + dGDP → Pyruvate + dGTP in the cytosol. dGTP:pyruvate 2-O-phosphotransferase (EC 2.7.1.40), encoded by NODE_1_32400_30985.
- H+ + Phosphoenolpyruvate + NDP → Pyruvate + NTP in the cytosol. NTP:pyruvate O2-phosphotransferase (EC 2.7.1.40), encoded by NODE_1_32400_30985.
- H2O + DPG → 2 H+ + Phosphate + 3-Phosphoglycerate in the cytosol. 2,3-bisphospho-D-glycerate 2-phosphohydrolase (EC 5.4.2.11, 3.1.3.13), encoded by NODE_1_1560762_1560019 or NODE_10_25627_26361 or NODE_5_316134_316877.
- 2-Phospho-D-glycerate ⇌ 3-Phosphoglycerate in the cytosol. 2-Phospho-D-glycerate 2,3-phosphomutase (EC 5.4.2.12), encoded by NODE_1_924243_925754 or NODE_1_1560762_1560019 or NODE_10_25627_26361 or NODE_5_316134_316877.
- ATP + Sedoheptulose7-phosphate → H+ + ADP + Sedoheptulose 1,7-bisphosphate in the cytosol. ATP:Sedoheptulose 7-phosphate 1-phosphotransferase (EC 2.7.1.11), encoded by NODE_1_837377_838399 or NODE_1_1558903_1557932 or NODE_10_27502_28485 or NODE_7_176435_177403.
- D-glucose-6-phosphate ⇌ beta-D-Glucose 6-phosphate in the cytosol. alpha-D-Glucose 6-phosphate ketol-isomerase (EC 5.3.1.9), encoded by NODE_1_1776689_1775346.
- ATP + D-Tagatose 6-phosphate → H+ + ADP + D-Tagatose 1,6-biphosphate in the cytosol. ATP:D-tagatose-6-phosphate 1-phosphotransferase (EC 2.7.1.11), encoded by NODE_1_837377_838399 or NODE_1_1558903_1557932 or NODE_10_27502_28485 or NODE_7_176435_177403.
- 3-Phospho-D-erythronate ⇌ H2O + Phosphoenol-4-deoxy-3-tetrulosonate in the cytosol. 3-Phospho-D-erythronate hydro-lyase (EC 4.2.1.11), encoded by NODE_2_508370_509623.

Subsystem: glycolysis I (from glucose 6-phosphate)